Lipopolysaccharide biosynthesis in Bordetella holmesii ATCC 51541
Subsystem of KBase model GCF_000612485.1, a genome-scale metabolic model of Bordetella holmesii ATCC 51541. It holds 18 reactions and 11 genes.
The model file names no subsystems; reactions are grouped by the subsystem or pathway that their identifiers have in BiGG, VMH, KEGG or MetaCyc, so a group may be only a fragment of its pathway.

1. phosphoenolpyruvate:D-arabinose-5-phosphate C-(1-carboxyvinyl)transferase (phosphate-hydrolysing, 2-carboxy-2-oxoethyl-forming), EC 2.5.1.55, 4.1.2.16
   H2O + Phosphoenolpyruvate + D-Arabinose5-phosphate -> Phosphate + 3-Deoxy-D-manno-octulosonate8-phosphate  (cytosol)
   Genes: D560_RS02905

2. 3-Deoxy-D-manno-octulosonate-8-phosphate 8-phosphohydrolase, EC 3.1.3.45
   H2O + 3-Deoxy-D-manno-octulosonate8-phosphate -> Phosphate + KDO  (cytosol)

3. CTP:3-deoxy-D-manno-octulosonate cytidylyltransferase, EC 2.7.7.38
   CTP + KDO -> PPi + H+ + CMP-KDO  (cytosol)
   Genes: D560_RS12225

4. CMP-3-deoxy-D-manno-oct-2-ulosonate:lipid IVA 3-deoxy-D-manno-oct-2-ulosonate transferase, EC 2.4.99.12
   CMP-KDO + Lipid IV(A) -> CMP + H+ + KDO-lipid IV(A)  (cytosol)

5. CMP-3-deoxy-D-manno-oct-2-ulosonate:(KDO)-lipid IVA 3-deoxy-D-manno-oct-2-ulosonate transferase, EC 2.4.99.13
   CMP-KDO + KDO-lipid IV(A) -> CMP + H+ + kdo2-lipid iva  (cytosol)

6. Endotoxin Synthesis (lauroyl transferase), EC 2.3.1.-, 2.3.1.241
   kdo2-lipid iva + Dodecanoyl-ACP -> Lauroyl-KDO2-lipid IV(A) + ACP  (cytosol)
   Genes: D560_RS05695 and D560_RS05690

7. Endotoxin Synthesis (myristoyl transferase), EC 2.3.1.-
   Lauroyl-KDO2-lipid IV(A) + Myristoyl-ACP -> kdo2-lipid a + ACP  (cytosol)

8. (R)-3-Hydroxytetradecanoly-[acyl-carrier-protein]:UDP-N-acetyl-glucosamine 3-O-(3-hydroxytetradecanoyl)transferase, EC 2.3.1.129
   UDP-N-acetylglucosamine + H+ + HMA -> UDP-3-O-(beta-hydroxymyristoyl)-N-acetylglucosamine + ACP  (cytosol)
   Genes: D560_RS15720

9. UDP-3-O-[(3R)-3-hydroxymyristoyl]-N-acetylglucosamine amidohydrolase, EC 3.5.1.108
   H2O + UDP-3-O-(beta-hydroxymyristoyl)-N-acetylglucosamine <-> Acetate + UDP-3-O-(beta-hydroxymyristoyl)-D-glucosamine  (cytosol)
   Genes: D560_RS09830

10. (3R)-3-hydroxymyristoyl-[acyl-carrier protein]:UDP-3-O-[(3R)-3-hydroxymyristoyl]-alpha-D-glucosamine N-acetyltransferase, EC 2.3.1.191
   UDP-3-O-(beta-hydroxymyristoyl)-D-glucosamine + HMA -> UDP-2,3-bis(3-hydroxytetradecanoyl)glucosamine + ACP  (cytosol)
   Genes: D560_RS15730

11. UDP-2,3-bis(3-hydroxytetradecanoyl)glucosamine:2,3-bis-(3-hydroxytetradecanoyl)-alpha-D-glucosaminyl-1-phosphate 2,3-bis(3-hydroxytetradecanoyl)-glucosaminyltransferase, EC 2.4.1.182
   UDP-2,3-bis(3-hydroxytetradecanoyl)glucosamine + Lipid X <-> UDP + Lipid A disaccharide  (cytosol)
   Genes: D560_RS15715

12. ATP:2,3,2',3'-tetrakis(3-hydroxytetradecanoyl)-D-glucosaminyl-beta-D-1,6-glucosaminyl-alpha-phosphate 4-O'-phosphotransferase, EC 2.7.1.130
   ATP + Lipid A disaccharide <-> ADP + H+ + Lipid IV(A)  (cytosol)
   Genes: D560_RS12230

13. UDP-2,3-bis[(3R)-3-hydroxymyristoyl]-alpha-D-glucosamine 2,3-bis[(3R)-3-hydroxymyristoyl]-beta-D-glucosaminyl 1-phosphate phosphohydrolase, EC 3.6.1.54
   H2O + UDP-2,3-bis(3-hydroxytetradecanoyl)glucosamine -> 2 H+ + UMP + Lipid X  (cytosol)
   Genes: D560_RS00320

14. D-glycero-beta-D-manno-heptose-7-phosphate aldose-ketose-isomerase, EC 5.3.1.28
   Sedoheptulose7-phosphate -> D-Glycero-D-manno-heptose7-phosphate  (cytosol)

15. ATP:D-glycero-beta-D-manno-heptose 7-phosphate 1-phosphotransferase, EC 2.7.1.167
   ATP + D-Glycero-D-manno-heptose7-phosphate -> ADP + H+ + D-Glycero-D-manno-heptose1-7-bisphosphate  (cytosol)

16. D-glycero-beta-D-manno-heptose 1,7-bisphosphate 7-phosphohydrolase, EC 3.1.3.82
   H2O + D-Glycero-D-manno-heptose1-7-bisphosphate -> Phosphate + D-Glycero-D-manno-heptose1-phosphate  (cytosol)

17. ATP:D-glycero-beta-D-manno-heptose 1-phosphate adenylyltransferase, EC 2.7.7.70
   ATP + D-Glycero-D-manno-heptose1-phosphate -> PPi + ADP-D-glycero-D-manno-heptose  (cytosol)

18. ADP-D-glycero-D-manno-heptose 6-epimerase, EC 5.1.3.20
   ADP-D-glycero-D-manno-heptose <-> ADP-L-glycero-D-manno-heptose  (cytosol)
   Genes: D560_RS11240

Genes: D560_RS12230, D560_RS02905, D560_RS15715, D560_RS15730, D560_RS09830, D560_RS12225, D560_RS05695, D560_RS05690, D560_RS15720, D560_RS00320, D560_RS11240